A KEGG organism pathway
Organism: Wolbachia endosymbiont of Listronotus oregonensis (Prokaryotes > Bacteria > Alphaproteobacteria > Wolbachia)
The steps and any description are KEGG's general ones. This genome's genes are matched to them by orthology.

## Reactions
- L-Tyrosine => L-Tyrosyl-tRNA(Tyr). ATP + L-Tyrosine + tRNA(Tyr) <=> AMP + Diphosphate + L-Tyrosyl-tRNA(Tyr) (R02918, EC 6.1.1.1). Catalysed by tyrosyl-tRNA synthetase: tyrS (NMD99_06355).
- L-Arginine => L-Arginyl-tRNA(Arg). ATP + L-Arginine + tRNA(Arg) <=> AMP + Diphosphate + L-Arginyl-tRNA(Arg) (R03646, EC 6.1.1.19). Catalysed by arginyl-tRNA synthetase: argS (NMD99_01040).
- L-Asparaginyl-tRNA(Asn) => L-Aspartyl-tRNA(Asn). L-Asparaginyl-tRNA(Asn) + L-Glutamate + Orthophosphate + ADP <=> L-Aspartyl-tRNA(Asn) + L-Glutamine + ATP + H2O (R04212, EC 6.3.5.6). Catalysed by aspartyl-tRNA(Asn)/glutamyl-tRNA(Gln) amidotransferase subunit A: gatA (NMD99_07085); aspartyl-tRNA(Asn)/glutamyl-tRNA(Gln) amidotransferase subunit B: gatB (NMD99_03680); aspartyl-tRNA(Asn)/glutamyl-tRNA(Gln) amidotransferase subunit C: gatC (NMD99_02850).
- L-Cysteine => L-Cysteinyl-tRNA(Cys). ATP + L-Cysteine + tRNA(Cys) <=> AMP + Diphosphate + L-Cysteinyl-tRNA(Cys) (R03650, EC 6.1.1.16). Catalysed by cysteinyl-tRNA synthetase: cysS (NMD99_01600).
- Glutaminyl-tRNA => L-Glutamyl-tRNA(Gln). Glutaminyl-tRNA + L-Glutamate + Orthophosphate + ADP <=> L-Glutamyl-tRNA(Gln) + L-Glutamine + ATP + H2O (R03905, EC 6.3.5.7). Catalysed by aspartyl-tRNA(Asn)/glutamyl-tRNA(Gln) amidotransferase subunit A: gatA; aspartyl-tRNA(Asn)/glutamyl-tRNA(Gln) amidotransferase subunit B: gatB; aspartyl-tRNA(Asn)/glutamyl-tRNA(Gln) amidotransferase subunit C: gatC.
- Glycine => Glycyl-tRNA(Gly). ATP + Glycine + tRNA(Gly) <=> AMP + Diphosphate + Glycyl-tRNA(Gly) (R03654, EC 6.1.1.14). Catalysed by glycyl-tRNA synthetase alpha chain: NMD99_03795; glycyl-tRNA synthetase beta chain: glyS (NMD99_03790).
- L-Histidine => L-Histidyl-tRNA(His). ATP + L-Histidine + tRNA(His) <=> AMP + Diphosphate + L-Histidyl-tRNA(His) (R03655, EC 6.1.1.21). Catalysed by histidyl-tRNA synthetase: hisS (NMD99_07635).
- L-Isoleucine => L-Isoleucyl-tRNA(Ile). ATP + L-Isoleucine + tRNA(Ile) <=> AMP + Diphosphate + L-Isoleucyl-tRNA(Ile) (R03656, EC 6.1.1.5). Catalysed by isoleucyl-tRNA synthetase: ileS (NMD99_06975).
- L-Leucine => L-Leucyl-tRNA. ATP + L-Leucine + tRNA(Leu) <=> AMP + Diphosphate + L-Leucyl-tRNA (R03657, EC 6.1.1.4). Catalysed by leucyl-tRNA synthetase: leuS (NMD99_01925).
- L-Lysine => L-Lysyl-tRNA. ATP + L-Lysine + tRNA(Lys) <=> AMP + Diphosphate + L-Lysyl-tRNA (R03658, EC 6.1.1.6). Catalysed by lysyl-tRNA synthetase, class I: NMD99_03475.
- L-Methionine => L-Methionyl-tRNA. ATP + L-Methionine + tRNA(Met) <=> AMP + Diphosphate + L-Methionyl-tRNA (R03659, EC 6.1.1.10). Catalysed by methionyl-tRNA synthetase: metG (NMD99_03450).
- L-Methionyl-tRNA + 10-Formyltetrahydrofolate <=> Tetrahydrofolate + N-Formylmethionyl-tRNA (R03940, EC 2.1.2.9). Catalysed by methionyl-tRNA formyltransferase: fmt (NMD99_07050).
- L-Phenylalanine => L-Phenylalanyl-tRNA(Phe). ATP + L-Phenylalanine + tRNA(Phe) <=> AMP + Diphosphate + L-Phenylalanyl-tRNA(Phe) (R03660, EC 6.1.1.20). Catalysed by phenylalanyl-tRNA synthetase alpha chain: pheS (NMD99_03745).
- L-Proline => L-Prolyl-tRNA(Pro). ATP + L-Proline + tRNA(Pro) <=> AMP + Diphosphate + L-Prolyl-tRNA(Pro) (R03661, EC 6.1.1.15). Catalysed by prolyl-tRNA synthetase: NMD99_03940.
- L-Serine => L-Seryl-tRNA(Ser). ATP + L-Serine + tRNA(Ser) <=> AMP + Diphosphate + L-Seryl-tRNA(Ser) (R03662, EC 6.1.1.11). Catalysed by seryl-tRNA synthetase: serS (NMD99_01485).
- L-Threonine => L-Threonyl-tRNA(Thr). ATP + L-Threonine + tRNA(Thr) <=> AMP + Diphosphate + L-Threonyl-tRNA(Thr) (R03663, EC 6.1.1.3). Catalysed by threonyl-tRNA synthetase: thrS (NMD99_07155).
- L-Tryptophan => L-Tryptophanyl-tRNA(Trp). ATP + L-Tryptophan + tRNA(Trp) <=> AMP + Diphosphate + L-Tryptophanyl-tRNA(Trp) (R03664, EC 6.1.1.2). Catalysed by tryptophanyl-tRNA synthetase: trpS (NMD99_00105), trpS (NMD99_00190), trpS (NMD99_07880).
- L-Valine => L-Valyl-tRNA(Val). ATP + L-Valine + tRNA(Val) <=> AMP + Diphosphate + L-Valyl-tRNA(Val) (R03665, EC 6.1.1.9). Catalysed by valyl-tRNA synthetase: NMD99_00750.
- L-Aspartate => L-Aspartyl-tRNA(Asp). tRNA(Asp) + L-Aspartate + ATP <=> L-Aspartyl-tRNA(Asp) + Diphosphate + AMP (R05577, EC 6.1.1.12). Catalysed by aspartyl-tRNA synthetase: aspS (NMD99_06940).
- L-Glutamate => L-Glutamyl-tRNA(Glu). tRNA(Glu) + L-Glutamate + ATP <=> L-Glutamyl-tRNA(Glu) + Diphosphate + AMP (R05578, EC 6.1.1.17). Catalysed by glutamyl-tRNA synthetase: gltX (NMD99_03565).
- L-Serine => L-Seryl-tRNA(Sec). ATP + L-Serine + tRNA(Sec) <=> AMP + Diphosphate + L-Seryl-tRNA(Sec) (R08218, EC 6.1.1.11). Catalysed by seryl-tRNA synthetase: serS.

Name of this pathway: Aminoacyl-tRNA biosynthesis - Wolbachia endosymbiont of Listronotus oregonensis
KEGG pathway welo00970
Class: Genetic Information Processing > Translation
